Nitrogen metabolism in Corynebacterium resistens (strain DSM 45100 / JCM 12819 / GTC 2026)
Subsystem of Path2Models BMID000000140342, a genome-scale metabolic model of Corynebacterium resistens (strain DSM 45100 / JCM 12819 / GTC 2026). It holds 7 reactions and 15 genes.
The model assigns no subsystems; reactions are grouped by the KEGG pathway of their KEGG reaction, so a group may be only a fragment of its pathway. Arrows are two-way because the pipeline did not curate directions.

1. L-Glutamate:ammonia ligase (ADP-forming) (MNXR32767_i), EC 6.3.1.2
   H(+) + L-glutamine zwitterion + ADP + phosphate ⇌ NH4(+) + ATP + L-glutamate  (intracellular)
   Genes: CRES_0722 or CRES_0739 or CRES_0853 or MetaCyc_GIVW_743_MONOMER or MetaCyc_GIVW_760_MONOMER

2. L-Glutamate:NADP+ oxidoreductase (transaminating) (MNXR31609_i), EC 1.4.1.13
   H(+) + 2-oxoglutarate + L-glutamine zwitterion + NADPH ⇌ NADP(+) + 2 L-glutamate  (intracellular)
   Genes: CRES_0484 or CRES_0485 or CRES_1284 or CRES_0756

3. L-glutamate:NAD+ oxidoreductase (transaminating) (MNXR31608_i), EC 1.4.1.14
   H(+) + NADH(2-) + 2-oxoglutarate + L-glutamine zwitterion ⇌ NAD(+) + 2 L-glutamate  (intracellular)
   Genes: CRES_0484 or CRES_0485 or CRES_1284 or CRES_0756 or MetaCyc_GIVW_499_MONOMER or MetaCyc_GIVW_500_MONOMER

4. L-Glutamate:NADP+ oxidoreductase (deaminating) (MNXR33333_i), EC 1.4.1.13, 1.4.1.2, 1.4.1.3, 1.4.1.4
   H2O + NADP(+) + L-glutamate ⇌ H(+) + NH4(+) + 2-oxoglutarate + NADPH  (intracellular)
   Genes: CRES_1284 or CRES_0484 or CRES_0485 or MetaCyc_GIVW_1316_MONOMER

5. L-glutamate:NAD+ oxidoreductase (deaminating) (MNXR32818_i), EC 1.4.1.2, 1.4.1.3, 1.4.1.4
   H2O + NAD(+) + L-glutamate ⇌ H(+) + NADH(2-) + NH4(+) + 2-oxoglutarate  (intracellular)
   Genes: CRES_1284 or CRES_0484 or CRES_0485

6. ethylnitronate:oxygen 2-oxidoreductase (nitrite-forming) (MNXR59104_i), EC 1.13.12.16
   H(+) + nitrite + H2O + flavin mononucleotide + acetaldehyde ⇌ FMNH2 + nitroethane + dioxygen  (intracellular)
   Genes: CRES_0479

7. carbonate hydro-lyase (carbon-dioxide-forming) (MNXR2856_i), EC 1.6.5.4, 4.2.1.1
   H(+) + bicarbonate ⇌ CO(2) + H2O  (intracellular)
   Genes: CRES_0209 or MetaCyc_GIVW_220_MONOMER

Genes: CRES_0484, CRES_0485, CRES_1284, CRES_0756, MetaCyc_GIVW_499_MONOMER, MetaCyc_GIVW_500_MONOMER, MetaCyc_GIVW_1316_MONOMER, CRES_0722, CRES_0739, CRES_0853, MetaCyc_GIVW_743_MONOMER, MetaCyc_GIVW_760_MONOMER, CRES_0479, CRES_0209, MetaCyc_GIVW_220_MONOMER